One subsystem of KBase model GCF_000973545.1, a genome-scale metabolic model of Blochmannia endosymbiont of Camponotus (Colobopsis) obliquus: 12 reactions and 7 genes.
The model file names no subsystems; reactions are grouped by the subsystem or pathway that their identifiers have in BiGG, VMH, KEGG or MetaCyc, so a group may be only a fragment of its pathway.

reaction | equation | compartment | EC | gene rule | PMID
dimethyallyl diphosphate:NADP+ oxidoreductase | NADPH + H+ + 1-Hydroxy-2-methyl-2-butenyl 4-diphosphate → H2O + NADP + DMAPP | cytosol | 1.17.1.2 | BOBLI757_RS00595 | -
Dimethylallyl-diphosphate:isopentenyl-diphosphate | Isopentenyldiphosphate + DMAPP → PPi + H+ + Geranyldiphosphate | cytosol | 2.5.1.1 | BOBLI757_RS00455 | -
Geranyl-diphosphate:isopentenyl-diphosphate geranyltrans-transferase | Isopentenyldiphosphate + Geranyldiphosphate → PPi + H+ + Farnesyldiphosphate | cytosol | 2.5.1.10 | BOBLI757_RS00455 | -
trans,trans-Farnesyl-diphosphate:isopentenyl-diphosphate farnesyltranstransferase | Isopentenyldiphosphate + Farnesyldiphosphate → PPi + H+ + Geranylgeranyl diphosphate | cytosol | 2.5.1.29 | BOBLI757_RS00455 | -
Undecaprenyl diphosphate synthase | 8 Isopentenyldiphosphate + Farnesyldiphosphate ⇌ 8 PPi + 8 H+ + Bactoprenyl diphosphate | cytosol | 2.5.1.31 | BOBLI757_RS01395 | -
1-Deoxy-D-xylulose-5-phosphate isomeroreductase | NADP + 2-C-methyl-D-erythritol4-phosphate ⇌ NADPH + H+ + 1-deoxy-D-xylulose5-phosphate | cytosol | 1.1.1.267 | BOBLI757_RS01390 | -
1-hydroxy-2-methyl-2-(E)-butenyl 4-diphosphate reductase (dmpp) | NADH + H+ + 1-Hydroxy-2-methyl-2-butenyl 4-diphosphate → H2O + NAD + DMAPP | cytosol | 1.17.1.2 | BOBLI757_RS00595 | -
isopentenyl-diphosphate:NAD+ oxidoreductase | NADH + H+ + 1-Hydroxy-2-methyl-2-butenyl 4-diphosphate → H2O + NAD + Isopentenyldiphosphate | cytosol | 1.17.1.2 | BOBLI757_RS00595 | -
CTP: 2-C-Methyl-D-erythritol 4-phosphate cytidylyltransferase | CTP + 2-C-methyl-D-erythritol4-phosphate ⇌ PPi + 4--cytidine5-diphospho-2-C-methyl-D-erythritol | cytosol | 2.7.7.60 | BOBLI757_RS00825 | -
ATP:4-(Cytidine 5'-diphospho)-2-C-methyl-D-erythritol 2-phosphotransferase | ATP + 4--cytidine5-diphospho-2-C-methyl-D-erythritol ⇌ ADP + H+ + 2-phospho-4--cytidine5-diphospho-2-C-methyl-D-erythritol | cytosol | 2.7.1.148 | BOBLI757_RS01760 | -
2-Phospho-4-(cytidine 5'-diphospho)-2-C-methyl-D-erythritol CMP-lyase (cyclizing) | 2-phospho-4--cytidine5-diphospho-2-C-methyl-D-erythritol ⇌ CMP + 2-C-methyl-D-erythritol2-4-cyclodiphosphate | cytosol | 4.6.1.12 | BOBLI757_RS00830 | -
isopentenyl-diphosphate:NAD(P)+ oxidoreductase | NADPH + H+ + 1-Hydroxy-2-methyl-2-butenyl 4-diphosphate → H2O + NADP + Isopentenyldiphosphate | cytosol | 1.17.1.2 | BOBLI757_RS00595 | -

Genes: BOBLI757_RS00595, BOBLI757_RS00455, BOBLI757_RS01390, BOBLI757_RS00830, BOBLI757_RS01760, BOBLI757_RS00825, BOBLI757_RS01395

Subsystem: Terpenoid backbone biosynthesis